Path2Models BMID000000142754: genome-scale metabolic model of Mycobacterium sp. MOTT36Y
Generated automatically from KEGG and MetaCyc with the SuBliMinaL Toolbox for the Path2Models project (PMID 24180668). The file also holds 1070 placeholder transport steps without genes, one for each metabolite, which are not listed.

The model has 1008 reactions, 2083 metabolites and 711 genes. Metabolites by compartment: intracellular 1026, extracellular 1024, biomass 33.
The model assigns no subsystems; reactions are grouped by the KEGG pathway of their KEGG reaction, so a group may be only a fragment of its pathway. Arrows are two-way because the pipeline did not curate directions.

Subsystems (reactions, genes):
- Purine metabolism: 72, 62
- Fatty acid biosynthesis: 47, 16
- Porphyrin and chlorophyll metabolism: 46, 31
- Pyrimidine metabolism: 41, 42
- Pyruvate metabolism: 40, 75
- Glycolysis / Gluconeogenesis: 37, 53
- Arginine and proline metabolism: 36, 31
- Carbon fixation pathways in prokaryotes: 32, 104
- Fatty acid degradation: 32, 50
- Alanine, aspartate and glutamate metabolism: 30, 28
- Amino sugar and nucleotide sugar metabolism: 29, 28
- Phenylalanine, tyrosine and tryptophan biosynthesis: 29, 22
- Methane metabolism: 26, 49
- Citrate cycle (TCA cycle): 26, 46
- Starch and sucrose metabolism: 26, 26
- Glycine, serine and threonine metabolism: 24, 34
- Valine, leucine and isoleucine degradation: 24, 68
- Cysteine and methionine metabolism: 24, 22
- Valine, leucine and isoleucine biosynthesis: 24, 16
- Propanoate metabolism: 22, 60
- Aminoacyl-tRNA biosynthesis: 22, 24
- One carbon pool by folate: 21, 13
- Nitrogen metabolism: 21, 23
- Folate biosynthesis: 21, 12
- Pentose phosphate pathway: 20, 22
- Fatty acid elongation: 20, 43
- Tyrosine metabolism: 20, 15
- Phenylalanine metabolism: 20, 43
- Carbon fixation in photosynthetic organisms: 19, 19
- Reactions with no subsystem: 19, 54
- Glyoxylate and dicarboxylate metabolism: 19, 52
- Butanoate metabolism: 19, 73
- Pantothenate and CoA biosynthesis: 19, 23
- Terpenoid backbone biosynthesis: 17, 30
- Nicotinate and nicotinamide metabolism: 17, 14
- Fructose and mannose metabolism: 15, 15
- Lysine biosynthesis: 15, 20
- Glutathione metabolism: 14, 14
- Biosynthesis of unsaturated fatty acids: 14, 14
- Ubiquinone and other terpenoid-quinone biosynthesis: 14, 13
- Peptidoglycan biosynthesis: 14, 10
- Galactose metabolism: 13, 12
- Sulfur metabolism: 13, 16
- Glycerophospholipid metabolism: 12, 15
- Tryptophan metabolism: 11, 50
- Benzoate degradation: 11, 51
- Histidine metabolism: 11, 15
- Chlorocyclohexane and chlorobenzene degradation: 11, 6
- Cyanoamino acid metabolism: 10, 7
- Riboflavin metabolism: 10, 6
- Thiamine metabolism: 9, 8
- Biotin metabolism: 9, 9
- Steroid degradation: 9, 14
- Taurine and hypotaurine metabolism: 8, 10
- Geraniol degradation: 8, 24
- beta-Alanine metabolism: 8, 27
- Selenocompound metabolism: 8, 10
- Streptomycin biosynthesis: 8, 12
- Vitamin B6 metabolism: 8, 5
- Limonene and pinene degradation: 8, 26
- Inositol phosphate metabolism: 7, 6
- Aminobenzoate degradation: 7, 27
- Lysine degradation: 6, 43
- D-Glutamine and D-glutamate metabolism: 6, 10
- Chloroalkane and chloroalkene degradation: 6, 9
- Lipopolysaccharide biosynthesis: 6, 4
- Carotenoid biosynthesis: 6, 2
- Glycerolipid metabolism: 5, 5
- C5-Branched dibasic acid metabolism: 5, 12
- Xylene degradation: 5, 3
- Pentose and glucuronate interconversions: 4, 5
- Synthesis and degradation of ketone bodies: 4, 22
- Styrene degradation: 4, 5
- Polyketide sugar unit biosynthesis: 4, 6
- Lipoic acid metabolism: 4, 2
- Phenylpropanoid biosynthesis: 4, 2
- Glucosinolate biosynthesis: 3, 2
- Isoquinoline alkaloid biosynthesis: 3, 6
- Dioxin degradation: 3, 3
- Tropane, piperidine and pyridine alkaloid biosynthesis: 3, 5
- Caprolactam degradation: 3, 23
- Arachidonic acid metabolism: 3, 2
- alpha-Linolenic acid metabolism: 3, 1
- Steroid biosynthesis: 2, 1
- Biosynthesis of siderophore group nonribosomal peptides: 2, 2
- Novobiocin biosynthesis: 2, 5
- Fluorobenzoate degradation: 2, 2
- D-Alanine metabolism: 2, 2
- Toluene degradation: 2, 2
- Naphthalene degradation: 2, 5
- Primary bile acid biosynthesis: 2, 3
- Retinol metabolism: 2, 5
- Ascorbate and aldarate metabolism: 1, 1
- Betalain biosynthesis: 1, 1
- Polycyclic aromatic hydrocarbon degradation: 1, 2
- Benzoxazinoid biosynthesis: 1, 1
- Butirosin and neomycin biosynthesis: 1, 1
- Biosynthesis of vancomycin group antibiotics: 1, 2
- Tetracycline biosynthesis: 1, 3
- Aflatoxin biosynthesis: 1, 3
- Ether lipid metabolism: 1, 1
- Linoleic acid metabolism: 1, 1
- Zeatin biosynthesis: 1, 1
- Caffeine metabolism: 1, 1
- Bisphenol degradation: 1, 1
- Steroid hormone biosynthesis: 1, 2
- Phosphonate and phosphinate metabolism: 1, 1
- Biosynthesis of ansamycins: 1, 1
- Nitrotoluene degradation: 1, 1

Biomass reaction BIOMASS_REACTION: glycine + L-tyrosine zwitterion + L-aspartate(1-) + L-lysinium(1+) + L-threonine zwitterion + L-isoleucine zwitterion + L-leucine zwitterion + L-valine zwitterion + L-argininium(1+) + L-asparagine zwitterion + glutamate(1-) + L-glutamine zwitterion + L-proline + L-histidine zwitterion + L-alanine zwitterion + L-serine + L-cysteine zwitterion + L-methionine zwitterion + L-phenylalanine + L-tryptophan zwitterion + AMP + GMP(3-) + CMP + UMP(2-) + dAMP + dGMP(2-) + dCMP(2-) + dTMP + glycogen + ATP => ADP + phosphate + biomass